One subsystem of Shewanella_baltica_S5_bc05_testmultiplegenomes (TheMEMOLab/SalmonMicrobialGenomeAtlas_SMGA), a genome-scale metabolic model of Shewanella baltica: 28 reactions and 42 genes.
The model file names no subsystems; reactions are grouped by the subsystem or pathway that their identifiers have in BiGG, VMH, KEGG or MetaCyc, so a group may be only a fragment of its pathway.

- H2O + 3 H+ + Allophanate => 2 CO2 + 2 Ammonium in the cytosol. urea 1 carboxylate amidohydrolase (EC 3.5.1.54), encoded by Shewanella_baltica_S5_bc05__testmultiplegenomes.RAST.CDS.7.
- H+ + L-Arginine => CO2 + Agmatine in the cytosol. L arginine carboxy lyase agmatine forming (EC 4.1.1.19), encoded by Shewanella_baltica_S5_bc05__testmultiplegenomes.RAST.CDS.1868.
- H2O + Agmatine => Ammonium + ncptrc in the cytosol. Agmatine iminohydrolase (EC 3.5.3.12), encoded by Shewanella_baltica_S5_bc05__testmultiplegenomes.RAST.CDS.1179.
- H+ + Ornithine => CO2 + Putrescine in the cytosol. L ornithine carboxy lyase putrescine forming (EC 4.1.1.17), encoded by Shewanella_baltica_S5_bc05__testmultiplegenomes.RAST.CDS.292 or Shewanella_baltica_S5_bc05__testmultiplegenomes.RAST.CDS.4146.
- ATP + L-Glutamate + Putrescine => H+ + ADP + Phosphate + Gamma-glutamyl-putrescine in the cytosol. glutamate putrescine ligase (EC 6.3.1.11), encoded by Shewanella_baltica_S5_bc05__testmultiplegenomes.RAST.CDS.3325.
- Succinyl-CoA + L-Arginine => H+ + CoA + N2-Succinyl-L-arginine in the cytosol. succinyl CoA L arginine N2 succinyltransferase (EC 2.3.1.109), encoded by Shewanella_baltica_S5_bc05__testmultiplegenomes.RAST.CDS.601.
- 2 H2O + 2 H+ + N2-Succinyl-L-arginine => CO2 + 2 Ammonium + N2-Succinyl-L-ornithine in the cytosol. N2 succinyl L arginine iminohydrolase decarboxylating (EC 2.6.1.69, 3.5.3.23), encoded by Shewanella_baltica_S5_bc05__testmultiplegenomes.RAST.CDS.2589.
- 2-Oxoglutarate + N2-Succinyl-L-ornithine <=> L-Glutamate + N2-Succinyl-L-glutamate 5-semialdehyde in the cytosol. N2 succinyl L ornithine 2 oxoglutarate 5 aminotransferase (EC 2.6.1.13, 2.6.1.81), encoded by Shewanella_baltica_S5_bc05__testmultiplegenomes.RAST.CDS.600.
- ATP + L-Glutamate => ADP + L-Glutamate 5-phosphate in the cytosol. ATP L glutamate 5 phosphotransferase (EC 2.7.2.11), encoded by Shewanella_baltica_S5_bc05__testmultiplegenomes.RAST.CDS.4613 or Shewanella_baltica_S5_bc05__testmultiplegenomes.RAST.CDS.974.
- H+ + NADPH + L-Glutamate 5-phosphate => Phosphate + NADP+ + L-Glutamate 5-semialdehyde in the cytosol. L glutamate 5 semialdehyde NADP plus 5 oxidoreductase phosphorylating (EC 1.2.1.41), encoded by Shewanella_baltica_S5_bc05__testmultiplegenomes.RAST.CDS.975 or Shewanella_baltica_S5_bc05__testmultiplegenomes.RAST.CDS.4614.
- H2O + NAD+ + L-Glutamate 5-semialdehyde => 2 H+ + NADH + L-Glutamate in the cytosol. L Glutamate 5 semialdehyde NAD plus oxidoreductase (EC 1.2.1.88, 1.5.1.12), encoded by Shewanella_baltica_S5_bc05__testmultiplegenomes.RAST.CDS.3629.
- L-Glutamate + Acetyl-CoA => H+ + CoA + N-Acetyl-L-glutamate in the cytosol. acetyl CoA L glutamate N acetyltransferase (EC 2.3.1.1), encoded by Shewanella_baltica_S5_bc05__testmultiplegenomes.RAST.CDS.4233 or (Shewanella_baltica_S5_bc05__testmultiplegenomes.RAST.CDS.3659 or Shewanella_baltica_S5_bc05__testmultiplegenomes.RAST.CDS.836 or Shewanella_baltica_S5_bc05__testmultiplegenomes.RAST.CDS.2604 or Shewanella_baltica_S5_bc05__testmultiplegenomes.RAST.CDS.2873 or Shewanella_baltica_S5_bc05__testmultiplegenomes.RAST.CDS.759 or Shewanella_baltica_S5_bc05__testmultiplegenomes.RAST.CDS.1913 or Shewanella_baltica_S5_bc05__testmultiplegenomes.RAST.CDS.3545 or Shewanella_baltica_S5_bc05__testmultiplegenomes.RAST.CDS.1678 or Shewanella_baltica_S5_bc05__testmultiplegenomes.RAST.CDS.175 or Shewanella_baltica_S5_bc05__testmultiplegenomes.RAST.CDS.1454 or Shewanella_baltica_S5_bc05__testmultiplegenomes.RAST.CDS.1379 or Shewanella_baltica_S5_bc05__testmultiplegenomes.RAST.CDS.1271 or Shewanella_baltica_S5_bc05__testmultiplegenomes.RAST.CDS.4418 or Shewanella_baltica_S5_bc05__testmultiplegenomes.RAST.CDS.830 or Shewanella_baltica_S5_bc05__testmultiplegenomes.RAST.CDS.1917).
- ATP + N-Acetyl-L-glutamate <=> ADP + N-Acetyl-L-glutamyl 5-phosphate in the cytosol. ATP N acetyl L glutamate 5 phosphotransferase (EC 2.7.2.8), encoded by Shewanella_baltica_S5_bc05__testmultiplegenomes.RAST.CDS.251.
- H+ + NADPH + N-Acetyl-L-glutamyl 5-phosphate => Phosphate + NADP+ + N-Acetyl-L-glutamate 5-semialdehyde in the cytosol. N acetyl L glutamate 5 semialdehyde NADP plus 5 oxidoreductase phosphrylating (EC 1.2.1.38), encoded by Shewanella_baltica_S5_bc05__testmultiplegenomes.RAST.CDS.250.
- H2O + N2-Succinyl-L-glutamate <=> L-Glutamate + Succinate in the cytosol. N succinyl L glutamate amidohydrolase (EC 3.5.1.96), encoded by Shewanella_baltica_S5_bc05__testmultiplegenomes.RAST.CDS.2168.
- H2O + Gamma-glutamyl-gamma aminobutyric acid <=> L-Glutamate + 4-Aminobutanoate in the cytosol. 4 Glutamylaminobutanoate amidohydrolase (EC 3.5.1.94), encoded by Shewanella_baltica_S5_bc05__testmultiplegenomes.RAST.CDS.3326.
- L-Glutamate 5-semialdehyde => H2O + H+ + 1-Pyrroline-5-carboxylate in the cytosol. R03314, encoded by unknown gene.
- NAD+ + L-Proline <=> 2 H+ + NADH + 1-Pyrroline-5-carboxylate in the cytosol. L Proline NAD plus 5 oxidoreductase (EC 1.5.1.2), encoded by Shewanella_baltica_S5_bc05__testmultiplegenomes.RAST.CDS.1354.
- NADP+ + L-Proline <=> 2 H+ + NADPH + 1-Pyrroline-5-carboxylate in the cytosol. L Proline NADP plus 5 oxidoreductase (EC 1.5.1.2), encoded by Shewanella_baltica_S5_bc05__testmultiplegenomes.RAST.CDS.1354.
- FAD + L-Proline <=> FADH2 + 1-Pyrroline-5-carboxylate in the cytosol. Proline dehydrogenase (EC 1.5.99.8), encoded by Shewanella_baltica_S5_bc05__testmultiplegenomes.RAST.CDS.3629.
- H2O + NAD+ + N2-Succinyl-L-glutamate 5-semialdehyde => 2 H+ + NADH + N2-Succinyl-L-glutamate in the cytosol. N succinyl L glutamate 5 semialdehyde NAD plus oxidoreductase (EC 1.2.1.-, 1.2.1.71), encoded by Shewanella_baltica_S5_bc05__testmultiplegenomes.RAST.CDS.602.
- O2 + 2-Oxoglutarate + L-Proline => CO2 + Succinate + Trans 4 Hydroxy L proline in the cytosol. L Proline 2 oxoglutarate oxygen oxidoreductase 4 hydroxylating (EC 1.14.11.2, 1.14.11.57), encoded by Shewanella_baltica_S5_bc05__testmultiplegenomes.RAST.CDS.4375.
- Carbamoyl phosphate + Ornithine => H+ + Phosphate + L-Citrulline in the cytosol. Carbamoyl phosphate L ornithine carbamoyltransferase (EC 2.1.3.3), encoded by Shewanella_baltica_S5_bc05__testmultiplegenomes.RAST.CDS.252.
- H2O + NADP+ + 4-Aminobutanal => 2 H+ + NADPH + 4-Aminobutanoate in the cytosol. 4 Aminobutyraldehyde NAD plus oxidoreductase (EC 1.2.1.3), encoded by Shewanella_baltica_S5_bc05__testmultiplegenomes.RAST.CDS.3492 or Shewanella_baltica_S5_bc05__testmultiplegenomes.RAST.CDS.4407.
- H2O + NAD+ + 4-Aminobutanal => 2 H+ + NADH + 4-Aminobutanoate in the cytosol. 4 aminobutanal NAD plus 1 oxidoreductase (EC 1.2.1.-, 1.2.1.19, 1.2.1.3), encoded by Shewanella_baltica_S5_bc05__testmultiplegenomes.RAST.CDS.3492 or Shewanella_baltica_S5_bc05__testmultiplegenomes.RAST.CDS.4407.
- H2O + H+ + Creatinine <=> Ammonium + methhydntn in the cytosol. Creatinine iminohydrolase (EC 3.5.4.1, 3.5.4.21), encoded by Shewanella_baltica_S5_bc05__testmultiplegenomes.RAST.CDS.1301.
- H2O + NAD+ + Gamma-glutamyl-gamma-butyraldehyde => 2 H+ + NADH + Gamma-glutamyl-gamma aminobutyric acid in the cytosol. R07417 (EC 1.2.1.-), encoded by Shewanella_baltica_S5_bc05__testmultiplegenomes.RAST.CDS.3339.
- H2O + NADP+ + Gamma-glutamyl-gamma-butyraldehyde => 2 H+ + NADPH + Gamma-glutamyl-gamma aminobutyric acid in the cytosol. R07418 (EC 1.2.1.-), encoded by Shewanella_baltica_S5_bc05__testmultiplegenomes.RAST.CDS.3339.

Subsystem: Arginine and proline metabolism